One subsystem of Path2Models BMID000000141128, a genome-scale metabolic model of Pantoea sp. (strain At-9b): 24 reactions and 19 genes.
The model assigns no subsystems; reactions are grouped by the KEGG pathway of their KEGG reaction, so a group may be only a fragment of its pathway. Arrows are two-way because the pipeline did not curate directions.

1. Pyridoxamine-5'-phosphate:oxygen oxidoreductase (deaminating), EC 1.4.3.5
   H2O + pyridoxamine 5'-phosphate(1-) + dioxygen ⇌ NH4(+) + pyridoxal 5'-phosphate + hydrogen peroxide  (intracellular)
   Genes: Pat9b_1718 or MetaCyc_GI0L_1778_MONOMER or MetaCyc_GI0L_1772_MONOMER

2. Pyridoxamine:oxygen oxidoreductase (deaminating), EC 1.4.3.5
   H2O + dioxygen + pyridoxaminium(1+) ⇌ NH4(+) + hydrogen peroxide + pyridoxal  (intracellular)
   Genes: Pat9b_1718

3. 2-(Acetamidomethylene)succinate amidohydrolase (deaminating, decarboxylating), EC 3.5.1.29
   H(+) + 2-(acetamidomethylidene)succinate(2-) + 2 H2O ⇌ CO(2) + NH4(+) + 4-oxobutanoate + acetate  (intracellular)

4. R07406, EC 1.1.1.262
   2 H(+) + (2S)-2-amino-3-oxo-4-(phosphonatooxy)butanoate ⇌ 3-ammonio-2-oxopropyl phosphate(1-) + CO(2)  (intracellular)

5. pyridoxine 5'-phosphate synthase, EC 2.6.99.2
   H(+) + 2 H2O + pyridoxine 5'-phosphate(2-) + phosphate ⇌ 3-ammonio-2-oxopropyl phosphate(1-) + 1-deoxy-D-xylulose 5-phosphate(2-)  (intracellular)
   Genes: Pat9b_2970 or MetaCyc_GI0L_3039_MONOMER

6. 3-Hydroxy-2-methylpyridine-4,5-dicarboxylate 4-carboxy-lyase, EC 4.1.1.51
   H(+) + 5-hydroxy-6-methylpyridine-3,4-dicarboxylate ⇌ CO(2) + 5-hydroxy-6-methylpyridine-3-carboxylate  (intracellular)

7. 3-hydroxy-2-methylpyridine-5-carboxylate,NADPH:oxygen oxidoreductase (decyclizing), EC 1.14.12.4
   5-hydroxy-6-methylpyridine-3-carboxylate + dioxygen + NADPH ⇌ 2-(acetamidomethylidene)succinate(2-) + NADP(+)  (intracellular)

8. Pyridoxine:NADP+ 4-oxidoreductase, EC 1.1.1.65
   H(+) + pyridoxal + NADPH ⇌ pyridoxine + NADP(+)  (intracellular)
   Genes: Pat9b_1718

9. ATP:pyridoxine 5'-phosphotransferase, EC 2.7.1.-, 2.7.1.35
   H(+) + pyridoxine 5'-phosphate(2-) + ADP ⇌ ATP + pyridoxine  (intracellular)
   Genes: Pat9b_1720

10. Pyridoxine:oxygen oxidoreductase (deaminating), EC 1.1.3.12, 1.4.3.5
   dioxygen + pyridoxine ⇌ hydrogen peroxide + pyridoxal  (intracellular)
   Genes: Pat9b_1718

11. ATP:pyridoxal 5'-phosphotransferase, EC 2.7.1.35
   H(+) + pyridoxal 5'-phosphate + ADP ⇌ ATP + pyridoxal  (intracellular)
   Genes: Pat9b_1720 or MetaCyc_GI0L_1774_MONOMER

12. pyridoxal-5'-phosphate phosphohydrolase, EC 3.1.3.74
   pyridoxal + phosphate ⇌ pyridoxal 5'-phosphate + H2O  (intracellular)
   Genes: Pat9b_1720

13. Pyridoxine 5-phosphate:oxygen oxidoreductase, EC 1.4.3.5
   dioxygen + pyridoxine 5'-phosphate(2-) ⇌ pyridoxal 5'-phosphate + hydrogen peroxide  (intracellular)
   Genes: Pat9b_1718 or MetaCyc_GI0L_1772_MONOMER

14. Pyridoxal:NAD+ 4-oxidoreductase, EC 1.1.1.107
   H(+) + NADH(2-) + 4-pyridoxolactone ⇌ pyridoxal + NAD(+)  (intracellular)
   Genes: MetaCyc_GI0L_1533_MONOMER

15. NAD-dependent threonine 4-phosphate dehydrogenase, EC 1.1.1.262
   2 H(+) + NADH(2-) + (2S)-2-amino-3-oxo-4-(phosphonatooxy)butanoate ⇌ 4-(phosphonooxy)-L-threonine + NAD(+)  (intracellular)
   Genes: Pat9b_0634 or Pat9b_0710 or MetaCyc_GI0L_660_MONOMER or MetaCyc_GI0L_736_MONOMER

16. 4-phospho-D-erythronate:NAD+ 2-oxidoreductase, EC 1.1.1.290
   H(+) + NADH(2-) + (R)-3-hydroxy-2-oxo-4-(phosphonatoooxy)butanoate ⇌ 4-O-phosphonato-D-erythronate(3-) + NAD(+)  (intracellular)
   Genes: Pat9b_2764 or MetaCyc_GI0L_2826_MONOMER

17. D-erythrose 4-phosphate:NAD+ oxidoreductase, EC 1.2.1.72
   H2O + D-erythrose 4-phosphate(2-) + NAD(+) ⇌ 2 H(+) + NADH(2-) + 4-O-phosphonato-D-erythronate(3-)  (intracellular)
   Genes: Pat9b_3203 or MetaCyc_GI0L_3286_MONOMER

18. O-Phospho-4-hydroxy-L-threonine phospho-lyase (adding water), EC 4.2.3.1
   H2O + 4-(phosphonooxy)-L-threonine ⇌ 4-hydroxy-L-threonine + phosphate  (intracellular)
   Genes: Pat9b_0610

19. O-Phospho-4-hydroxy-L-threonine:2-oxoglutarate aminotransferase, EC 2.6.1.52
   2-oxoglutarate + 4-(phosphonooxy)-L-threonine ⇌ (R)-3-hydroxy-2-oxo-4-(phosphonatoooxy)butanoate + L-glutamate  (intracellular)
   Genes: Pat9b_1326 or MetaCyc_GI0L_1372_MONOMER

20. Pyridoxamine:pyruvate aminotransferase, EC 2.6.1.30
   pyruvate + pyridoxaminium(1+) ⇌ pyridoxal + L-alanine zwitterion  (intracellular)

21. pyridoxine-5'-phosphate phosphohydrolase, EC 3.1.3.74
   H2O + pyridoxine 5'-phosphate(2-) ⇌ pyridoxine + phosphate  (intracellular)
   Genes: Pat9b_1720

22. ATP:pyridoxal 5'-phosphotransferase, EC 2.7.1.35
   H(+) + pyridoxamine 5'-phosphate(1-) + ADP ⇌ ATP + pyridoxaminium(1+)  (intracellular)
   Genes: Pat9b_1720 or MetaCyc_GI0L_1774_MONOMER

23. pyridoxamine-5'-phosphate phosphohydrolase, EC 3.1.3.74
   H2O + pyridoxamine 5'-phosphate(1-) ⇌ pyridoxaminium(1+) + phosphate  (intracellular)
   Genes: Pat9b_1720

24. 4-Pyridoxolactone lactonohydrolase, EC 3.1.1.27
   H(+) + 4-pyridoxate ⇌ 4-pyridoxolactone + H2O  (intracellular)

Genes: Pat9b_1718, MetaCyc_GI0L_1778_MONOMER, MetaCyc_GI0L_1772_MONOMER, Pat9b_1720, MetaCyc_GI0L_1774_MONOMER, Pat9b_0610, Pat9b_0634, Pat9b_0710, MetaCyc_GI0L_660_MONOMER, MetaCyc_GI0L_736_MONOMER, Pat9b_1326, MetaCyc_GI0L_1372_MONOMER, Pat9b_2764, MetaCyc_GI0L_2826_MONOMER, Pat9b_3203, MetaCyc_GI0L_3286_MONOMER, Pat9b_2970, MetaCyc_GI0L_3039_MONOMER, MetaCyc_GI0L_1533_MONOMER

Subsystem: Vitamin B6 metabolism